One subsystem of SRR9220617.asm1 (Gibbons-Lab/2021_microbiome_course_data), a genome-scale metabolic model of an organism or community that the file does not name: 5 reactions and 15 genes.
The model file names no subsystems; reactions are grouped by the subsystem or pathway that their identifiers have in BiGG, VMH, KEGG or MetaCyc, so a group may be only a fragment of its pathway.

1. Menaquinol oxidase  71 protons
   2 H+ [cytosol] + Menaquinol 7 [cytosol] + 0.5 O2 [cytosol] -> H2O [cytosol] + 2 H+ [extracellular space] + Menaquinone 7 [cytosol]
   Genes: (k141_100_90 and k141_98_66) or (k141_134_62 and k141_134_63) or (k141_100_90 and k141_212_90 and k141_212_91 and k141_98_66)

2. Menauinol oxidase  72 protons
   4 H+ [cytosol] + Menaquinol 7 [cytosol] + 0.5 O2 [cytosol] -> H2O [cytosol] + 4 H+ [extracellular space] + Menaquinone 7 [cytosol]
   Genes: k141_134_61 and k141_134_62 and k141_134_63

3. FMN reductase  NADPH dependent
   FMN C17H19N4O9P + H+ + NADPH -> Flavin mononucleotide reduced C17H21N4O9P + NADP+  (cytosol)
   Genes: k141_212_52

4. Heme O synthase, EC 2.5.1.-
   Farnesyl diphosphate + H2O + Protoheme -> Heme O C49H56FeN4O5 + Diphosphate  (cytosol)
   Genes: k141_134_65

5. Nitrate reductase
   2 H+ [cytosol] + Menaquinol 7 [cytosol] + Nitrate [cytosol] -> H2O [cytosol] + 2 H+ [extracellular space] + Menaquinone 7 [cytosol] + Nitrite [cytosol]
   Genes: k141_69_186 or (k141_121_57 and k141_69_186) or (k141_105_10 and k141_105_7 and k141_31_30) or (k141_105_10 and k141_105_8 and k141_31_30)

Subsystem: Membrane bioenergetics